AGORA2 Escherichia coli KTE223: Unassigned
Organism: Escherichia coli KTE223
5 reactions and 8 genes.

- ATP + H+ + Propionate => Propinol adenylate + Diphosphate in the cytosol. Propanoate:CoA ligase (AMP-forming) irreversible, encoded by A17K_RS22505 or WP_000078223.1.
- Propinol adenylate + CoA <=> AMP + H+ + Propanoyl-CoA in the cytosol. Propinol Adenylate:Coa Ligase (AMP-Forming) Ec:6.2.1.17 Ec:6.2.1.1, encoded by WP_000078223.1 or A17K_RS22505.
- ATP + D-glycerate => 3-Phospho-D-glycerate + ADP + H+ in the cytosol. ATP:(R)-Glycerate 3-Phosphotransferase Ec:2.7.1.31, encoded by (A17K_RS18125 or WP_001304820.1) or (WP_001443142.1 or A17K_RS12515 or A17K_RS08345).
- Isocitrate + NADP+ <=> oxalatosuccinate(3-) + H+ + NADPH in the cytosol. Isocitrate:NADP+ Oxidoreductase (Decarboxylating) Ec:1.1.1.42, encoded by A17K_RS14950.
- oxalatosuccinate(3-) + H+ => 2-Oxoglutarate + CO2 in the cytosol. Oxalosuccinate:NADP+ Oxidoreductase (Decarboxylating) Ec:1.1.1.42, encoded by A17K_RS14950.

Genes: A17K_RS14950, WP_000078223.1, A17K_RS22505, A17K_RS18125, WP_001304820.1, WP_001443142.1, A17K_RS12515, A17K_RS08345